One subsystem of M_xanthus_model_V5_4 (BondonMickael/M_xanthus-E_coli-Predation), a genome-scale metabolic model of an organism or community that the file does not name: 7 reactions and 8 genes.
The model file names no subsystems; reactions are grouped by the subsystem or pathway that their identifiers have in BiGG, VMH, KEGG or MetaCyc, so a group may be only a fragment of its pathway.

reaction | equation | compartment | EC | gene rule | PMID
dTTP:alpha-D-glucose-1-phosphate thymidylyltransferase | TTP + Glucose-1-phosphate <=> dTDPglucose + PPi | cytosol | 2.7.7.24 | MXAN_4611 | -
dTDPglucose 4,6-hydro-lyase | dTDPglucose => dTDP-4-oxo-6-deoxy-D-glucose + H2O | cytosol | 4.2.1.46 | MXAN_4613 | -
dTDP-4-dehydro-6-deoxy-D-glucose 3,5-epimerase | dTDP-4-oxo-6-deoxy-D-glucose <=> dTDP-4-oxo-L-rhamnose | cytosol | 5.1.3.13 | MXAN_4610 | -
dTDP-6-deoxy-L-mannose:NADP+ 4-oxidoreductase | dTDP-rhamnose + NADP <=> dTDP-4-oxo-L-rhamnose + H+ + NADPH | cytosol | 1.1.1.133 | MXAN_4612 | -
ATP:D-glucose 6-phosphotransferase | ATP + D-Glucose => ADP + D-glucose-6-phosphate + H+ | cytosol | 2.7.1.2, 2.7.1.1 | MXAN_6497 and MXAN_1039 | -
1D-myo-inositol-3-phosphate lyase (isomerizing) | D-glucose-6-phosphate <=> Inositol 3-phosphate | cytosol | 5.5.1.4 | MXAN_0452 | -
1D-myo-Inositol 3-phosphate phosphohydrolase [c] | H2O + Inositol 3-phosphate => L-Inositol + Phosphate | cytosol | 3.1.3.25 | MXAN_1914 | -

Genes: MXAN_4610, MXAN_4613, MXAN_4611, MXAN_1914, MXAN_0452, MXAN_6497, MXAN_1039, MXAN_4612

Subsystem: Streptomycin biosynthesis